KBase model GCF_000231385.2: Glycolysis / Gluconeogenesis
Organism: Desulfosporosinus meridiei DSM 13257
14 reactions and 23 genes.
The model file names no subsystems; reactions are grouped by the subsystem or pathway that their identifiers have in BiGG, VMH, KEGG or MetaCyc, so a group may be only a fragment of its pathway.

- ATP + Oxaloacetate → ADP + CO2 + Phosphoenolpyruvate in the cytosol. ATP:oxaloacetate carboxy-lyase (transphosphorylating;phosphoenolpyruvate-forming) (EC 4.1.1.49), encoded by DESMER_RS05985. KEGG R00341.
- ATP + Pyruvate ⇌ ADP + Phosphoenolpyruvate + H+ in the cytosol. ATP:pyruvate 2-O-phosphotransferase (EC 2.7.1.40), encoded by DESMER_RS09975 and DESMER_RS21935 and DESMER_RS11970. KEGG R00200.
- 2-Phospho-D-glycerate ⇌ H2O + Phosphoenolpyruvate in the cytosol. 2-phospho-D-glycerate hydro-lyase (phosphoenolpyruvate-forming) (EC 4.2.1.11), encoded by DESMER_RS21650. KEGG R00658.
- NAD + Phosphate + Glyceraldehyde3-phosphate ⇌ NADH + H+ + 1,3-Bisphospho-D-glycerate in the cytosol. D-Glyceraldehyde-3-phosphate:NAD+ oxidoreductase(phosphorylating) (EC 1.2.1.12, 1.2.1.59), encoded by DESMER_RS11975 and DESMER_RS09970. KEGG R01061.
- ATP + 3-Phosphoglycerate ⇌ ADP + 1,3-Bisphospho-D-glycerate in the cytosol. ATP:3-phospho-D-glycerate 1-phosphotransferase (EC 2.7.2.3), encoded by DESMER_RS21665. KEGG R01512.
- Glyceraldehyde3-phosphate ⇌ Glycerone-phosphate in the cytosol. D-glyceraldehyde-3-phosphate aldose-ketose-isomerase (EC 5.3.1.1), encoded by DESMER_RS21660. KEGG R01015.
- 2-Phospho-D-glycerate ⇌ 3-Phosphoglycerate in the cytosol. 2-Phospho-D-glycerate 2,3-phosphomutase (EC 5.4.2.1, 5.4.2.11, 5.4.2.12), encoded by DESMER_RS12590 or DESMER_RS21655. KEGG R01518.
- NAD + Ethanol ⇌ NADH + H+ + Acetaldehyde in the cytosol. Ethanol:NAD+ oxidoreductase (EC 1.1.1.1, 1.1.1.71), encoded by DESMER_RS05730 and DESMER_RS11815. KEGG R00754.
- H2O + NAD + Acetaldehyde → NADH + Acetate + 2 H+ in the cytosol. Acetaldehyde:NAD+ oxidoreductase (EC 1.2.1.3, 1.2.1.5), encoded by DESMER_RS16110. KEGG R00710.
- ATP + CoA + Acetate ⇌ PPi + AMP + Acetyl-CoA + H+ in the cytosol. Acetate:CoA ligase (AMP-forming) (EC 6.2.1.1), encoded by DESMER_RS15195 and DESMER_RS09500. KEGG R00235.
- D-glucose-6-phosphate ⇌ beta-D-Glucose 6-phosphate in the cytosol. alpha-D-Glucose 6-phosphate ketol-isomerase (EC 5.1.3.15, 5.3.1.9), encoded by DESMER_RS12635. KEGG R02739.
- beta-D-Glucose 6-phosphate ⇌ D-fructose-6-phosphate in the cytosol. beta-D-Glucose 6-phosphate ketol-isomerase (EC 5.3.1.9), encoded by DESMER_RS12635. KEGG R03321.
- Pyruvate + TPP + H+ → CO2 + 2-Hydroxyethyl-ThPP in the cytosol. pyruvate:thiamin diphosphate acetaldehydetransferase (decarboxylating) (EC 1.2.4.1, 2.2.1.6, 4.1.1.1), encoded by DESMER_RS16025 and DESMER_RS15070 and DESMER_RS13475 and DESMER_RS15065 and DESMER_RS16020 and DESMER_RS13470. KEGG R00014.
- D-glucose-6-phosphate → Glucose-1-phosphate in the cytosol. alpha-D-Glucose 1-phosphate 1,6-phosphomutase (EC 5.4.2.2, 5.4.2.5), no gene assigned. KEGG R08639.

Genes: DESMER_RS05985, DESMER_RS09975, DESMER_RS21935, DESMER_RS11970, DESMER_RS11975, DESMER_RS09970, DESMER_RS16110, DESMER_RS12635, DESMER_RS21660, DESMER_RS21665, DESMER_RS12590, DESMER_RS21655, DESMER_RS05730, DESMER_RS11815, DESMER_RS16025, DESMER_RS15070, DESMER_RS13475, DESMER_RS15065, DESMER_RS16020, DESMER_RS13470, DESMER_RS21650, DESMER_RS15195, DESMER_RS09500